Pantoea.dispersa_22_model (LanCong07/maize): genome-scale metabolic model of Pantoea dispersa
File Pantoea.dispersa_22_model.json in the GitHub repository LanCong07/maize.

The model has 434 reactions, 396 metabolites and 39 genes. Metabolites by compartment: cytosol 241, extracellular space 96, periplasm 59.
The model file names no subsystems; reactions are grouped by the subsystem or pathway that their identifiers have in BiGG, VMH, KEGG or MetaCyc, so a group may be only a fragment of its pathway.

Subsystems (reactions, genes):
- Reactions with no subsystem: 94, 0
- Cofactor and Prosthetic Group Biosynthesis: 32, 4
- Transport: 31, 0
- Transport, Outer Membrane Porin: 29, 0
- Nucleotide Salvage Pathway: 24, 5
- Transport, Inner Membrane: 14, 4
- Murein Recycling: 12, 1
- Transport, Outer Membrane: 11, 2
- Valine, leucine, and isoleucine metabolism: 9, 1
- Oxidative Phosphorylation: 9, 3
- Transport, extracellular: 9, 0
- Xenobiotic tolerance: 9, 1
- Pentose phosphate pathway: 9, 1
- ATP-driven transport: 8, 0
- Murein Biosynthesis: 8, 1
- Purine and Pyrimidine Biosynthesis: 7, 2
- Inorganic Ion Transport and Metabolism: 7, 4
- Cell Envelope Biosynthesis: 7, 0
- Aromatic Compounds Degradation, Nicotinic acid pathway: 6, 1
- Citric Acid Cycle: 6, 2
- Amino Acid Metabolism: 6, 0
- Pyruvate metabolism: 5, 2
- Cofactor and Prosthetic Group Metabolism: 5, 0
- Arginine and proline metabolism: 5, 3
- Nitrogen metabolism: 4, 1
- Sterol Biosynthesis: 4, 0
- Exchange and demand reactions: 4, 0
- Methionine Metabolism: 3, 1
- Transport of unknown mechanism: 3, 0
- Alternate Carbon Metabolism: 3, 2
- Alternate Carbon and Nitrogen source, Amines and Polyamines Metabolism: 3, 0
- Glycolysis / Gluconeogenesis: 3, 1
- Folate Metabolism: 3, 1
- Threonine and Lysine Metabolism: 2, 1
- Aromatic Compound degradation: 2, 0
- Folate biosynthesis: 2, 1
- Tyrosine, Tryptophan, and Phenylalanine Metabolism: 2, 1
- Transport, solvent extrusion: 2, 1
- Pyrimidine metabolism: 2, 1
- Inorganic polyphosphates metabolism: 2, 0
- Membrane Lipid Metabolism: 1, 0
- Diffusion: 1, 0
- Glycerolipid metabolism: 1, 0
- Ubiquinone and other terpenoid-quinone biosynthesis: 1, 0
- Cysteine Metabolism: 1, 1
- Cell Envelope Biosynthesis, Cellulose Metabolism: 1, 1
- Other Amino Acid Metabolism: 1, 1
- Methane metabolism: 1, 1
- Iron uptake and metabolism: 1, 0
- Glutamate metabolism: 1, 0
- Butanoate metabolism: 1, 0
- Transport, ABC system: 1, 0
- Cholesterol metabolism: 1, 0
- Anaplerotic Reactions: 1, 1
- Vitamins and Cofactor Biosynthesis: 1, 0
- Nucleotides and nucleic acids: 1, 0
- Nicotinate and nicotinamide metabolism: 1, 0
- Central Metabolism: 1, 0
- Redox Metabolism: 1, 0
- Purine metabolism (De novo): 1, 0
- Phenylalanine, tyrosine and tryptophan biosynthesis: 1, 0
- Glycine and Serine Metabolism: 1, 0
- MAL transport: 1, 0
- Thiamine metabolism: 1, 0
- PEP-dependent transporter: 1, 0
- Aminosugar metabolism: 1, 0
- Fructose and mannose metabolism: 1, 0
- Biomass and maintenance functions: 1, 0

Biomass reaction Biomass reaction: 0.000223 10-Formyltetrahydrofolate + 0.513689 L-Alanine + 0.000223 S-Adenosyl-L-methionine + 0.295792 L-Arginine + 0.241055 L-Asparagine + 0.241055 L-Aspartate + 54.1248 ATP + 0.005205 Calcium + 0.005205 Chloride + 0.000576 Coenzyme A + 0.0001 Co2+ + 0.133508 CTP + 0.000709 Copper + 0.09158 L-Cysteine + 0.026166 DATP + 0.027017 DCTP + 0.027017 DGTP + 0.026166 DTTP + 0.000223 Flavin adenine dinucleotide oxidized + 0.006715 Fe2+ + 0.007808 Iron (Fe3+) + 0.26316 L-Glutamine + 0.26316 L-Glutamate + 0.612638 Glycine + 0.215096 GTP + 48.6015 H2O + 0.094738 L-Histidine + 0.290529 L-Isoleucine + 0.195193 Potassium + 0.450531 L-Leucine + 0.343161 L-Lysine + 0.153686 L-Methionine + 0.008675 Magnesium + 0.000223 5,10-Methylenetetrahydrofolate + 0.000691 Manganese + 0.0001 Menaquinol 8 + 0.001831 Nicotinamide adenine dinucleotide + 0.000447 Nicotinamide adenine dinucleotide phosphate + 0.185265 L-Phenylalanine + 0.221055 L-Proline + 0.000223 Pyridoxal 5'-phosphate + 0.000223 Riboflavin C17H20N4O6 + 0.215792 L-Serine + 0.004338 Sulfate + 0.000223 5,6,7,8-Tetrahydrofolate + 0.000223 Thiamine diphosphate + 0.253687 L-Threonine + 0.056843 L-Tryptophan + 0.137896 L-Tyrosine + 0.1 Undecaprenyl-diphospho-N-acetylmuramoyl-(N-acetylglucosamine)-L-ala-D-glu-meso-2,6-diaminopimeloyl-D-ala-D-ala + 0.144104 UTP + 0.423162 L-Valine + 0.000341 Zinc => 53.95 ADP + 53.95 H+ + 53.9457 Phosphate + 0.773903 Diphosphate